One subsystem of Recon 2.2 (macsbio/efmviz), a genome-scale metabolic model of an organism or community that the file does not name: 2259 reactions and 242 genes (part 3 of 13).

329. Y+LAT2 Utilized transport
   L-cysteine [cytoplasm] + L-valine [extracellular space] → L-cysteine [extracellular space] + L-valine [cytoplasm]
   Genes: HGNC:11064

330. Y+LAT2 Utilized transport
   L-cysteine [extracellular space] + L-tyrosine [cytoplasm] → L-cysteine [cytoplasm] + L-tyrosine [extracellular space]
   Genes: HGNC:11064

331. Y+LAT2 Utilized transport
   L-cysteine [cytoplasm] + L-homoserine [extracellular space] → L-cysteine [extracellular space] + L-homoserine [cytoplasm]
   Genes: HGNC:11064

332. Y+LAT2 Utilized transport
   L-cysteine [extracellular space] + L-leucine [cytoplasm] → L-cysteine [cytoplasm] + L-leucine [extracellular space]
   Genes: HGNC:11064

333. Y+LAT2 Utilized transport
   L-cysteine [cytoplasm] + L-isoleucine [extracellular space] → L-cysteine [extracellular space] + L-isoleucine [cytoplasm]
   Genes: HGNC:11064

334. Y+LAT2 Utilized transport
   L-cysteine [extracellular space] + L-proline [cytoplasm] → L-cysteine [cytoplasm] + L-proline [extracellular space]
   Genes: HGNC:11064

335. Amino Acid-Polyamine-Organocation (APC) TCDB:2.A.3.8.15
   L-cysteine [cytoplasm] + L-lysinium(1+) [extracellular space] → L-cysteine [extracellular space] + L-lysinium(1+) [cytoplasm]
   Genes: HGNC:11067

336. Y+LAT2 Utilized transport
   L-cysteine [extracellular space] + L-valine [cytoplasm] → L-cysteine [cytoplasm] + L-valine [extracellular space]
   Genes: HGNC:11064

337. Amino Acid-Polyamine-Organocation (APC) TCDB:2.A.3.8.15
   L-cysteine [cytoplasm] + ornithine [extracellular space] → L-cysteine [extracellular space] + ornithine [cytoplasm]
   Genes: HGNC:11067

338. Y+LAT2 Utilized transport
   L-cysteine [extracellular space] + L-homoserine [cytoplasm] → L-cysteine [cytoplasm] + L-homoserine [extracellular space]
   Genes: HGNC:11064

339. Amino Acid-Polyamine-Organocation (APC) TCDB:2.A.3.8.15
   L-cysteine [cytoplasm] + L-histidine [extracellular space] → L-cysteine [extracellular space] + L-histidine [cytoplasm]
   Genes: HGNC:11067

340. Y+LAT2 Utilized transport
   L-cysteine [extracellular space] + L-isoleucine [cytoplasm] → L-cysteine [cytoplasm] + L-isoleucine [extracellular space]
   Genes: HGNC:11064

341. Amino Acid-Polyamine-Organocation (APC) TCDB:2.A.3.8.15
   L-citrulline [extracellular space] + L-cysteine [cytoplasm] → L-citrulline [cytoplasm] + L-cysteine [extracellular space]
   Genes: HGNC:11067

342. Amino Acid-Polyamine-Organocation (APC) TCDB:2.A.3.3.2
   L-citrulline [cytoplasm] → L-citrulline [extracellular space]

343. Amino Acid-Polyamine-Organocation (APC) TCDB:2.A.3.8.15
   L-citrulline [extracellular space] + glycine [cytoplasm] → L-citrulline [cytoplasm] + glycine [extracellular space]
   Genes: HGNC:11067

344. Amino Acid-Polyamine-Organocation (APC) TCDB:2.A.3.8.15
   L-citrulline [cytoplasm] + ornithine [extracellular space] → L-citrulline [extracellular space] + ornithine [cytoplasm]
   Genes: HGNC:11067

345. Amino Acid-Polyamine-Organocation (APC) TCDB:2.A.3.8.15
   L-citrulline [extracellular space] + L-glutamine [cytoplasm] → L-citrulline [cytoplasm] + L-glutamine [extracellular space]
   Genes: HGNC:11067

346. Y+LAT2 Utilized transport
   L-citrulline [cytoplasm] + L-lysinium(1+) [extracellular space] → L-citrulline [extracellular space] + L-lysinium(1+) [cytoplasm]
   Genes: HGNC:11064

347. Amino Acid-Polyamine-Organocation (APC) TCDB:2.A.3.8.15
   L-citrulline [extracellular space] + L-serine [cytoplasm] → L-citrulline [cytoplasm] + L-serine [extracellular space]
   Genes: HGNC:11067

348. Y+LAT2 Utilized transport
   L-citrulline [cytoplasm] + L-histidine [extracellular space] → L-citrulline [extracellular space] + L-histidine [cytoplasm]
   Genes: HGNC:11064

349. Amino Acid-Polyamine-Organocation (APC) TCDB:2.A.3.8.15
   L-citrulline [extracellular space] + L-methionine [cytoplasm] → L-citrulline [cytoplasm] + L-methionine [extracellular space]
   Genes: HGNC:11067

350. Y+LAT2 Utilized transport
   L-citrulline [cytoplasm] + glycine [extracellular space] → L-citrulline [extracellular space] + glycine [cytoplasm]
   Genes: HGNC:11064

351. Amino Acid-Polyamine-Organocation (APC) TCDB:2.A.3.8.15
   L-citrulline [extracellular space] + L-tryptophan [cytoplasm] → L-citrulline [cytoplasm] + L-tryptophan [extracellular space]
   Genes: HGNC:11067

352. Y+LAT2 Utilized transport
   L-citrulline [cytoplasm] + L-glutamine [extracellular space] → L-citrulline [extracellular space] + L-glutamine [cytoplasm]
   Genes: HGNC:11064

353. Amino Acid-Polyamine-Organocation (APC) TCDB:2.A.3.8.15
   L-citrulline [extracellular space] + L-phenylalanine [cytoplasm] → L-citrulline [cytoplasm] + L-phenylalanine [extracellular space]
   Genes: HGNC:11067

354. Y+LAT2 Utilized transport
   L-citrulline [cytoplasm] + L-serine [extracellular space] → L-citrulline [extracellular space] + L-serine [cytoplasm]
   Genes: HGNC:11064

355. Amino Acid-Polyamine-Organocation (APC) TCDB:2.A.3.8.15
   L-citrulline [extracellular space] + L-tyrosine [cytoplasm] → L-citrulline [cytoplasm] + L-tyrosine [extracellular space]
   Genes: HGNC:11067

356. Y+LAT2 Utilized transport
   L-citrulline [cytoplasm] + L-methionine [extracellular space] → L-citrulline [extracellular space] + L-methionine [cytoplasm]
   Genes: HGNC:11064

357. Amino Acid-Polyamine-Organocation (APC) TCDB:2.A.3.8.15
   L-citrulline [extracellular space] + L-leucine [cytoplasm] → L-citrulline [cytoplasm] + L-leucine [extracellular space]
   Genes: HGNC:11067

358. Y+LAT2 Utilized transport
   L-citrulline [cytoplasm] + L-tryptophan [extracellular space] → L-citrulline [extracellular space] + L-tryptophan [cytoplasm]
   Genes: HGNC:11064

359. Amino Acid-Polyamine-Organocation (APC) TCDB:2.A.3.8.15
   L-citrulline [extracellular space] + L-proline [cytoplasm] → L-citrulline [cytoplasm] + L-proline [extracellular space]
   Genes: HGNC:11067

360. Y+LAT2 Utilized transport
   L-citrulline [cytoplasm] + L-phenylalanine [extracellular space] → L-citrulline [extracellular space] + L-phenylalanine [cytoplasm]
   Genes: HGNC:11064

361. Amino Acid-Polyamine-Organocation (APC) TCDB:2.A.3.8.15
   L-citrulline [extracellular space] + L-valine [cytoplasm] → L-citrulline [cytoplasm] + L-valine [extracellular space]
   Genes: HGNC:11067

362. Y+LAT2 Utilized transport
   L-citrulline [cytoplasm] + L-tyrosine [extracellular space] → L-citrulline [extracellular space] + L-tyrosine [cytoplasm]
   Genes: HGNC:11064

363. Amino Acid-Polyamine-Organocation (APC) TCDB:2.A.3.8.15
   L-citrulline [extracellular space] + L-threonine [cytoplasm] → L-citrulline [cytoplasm] + L-threonine [extracellular space]
   Genes: HGNC:11067

364. Y+LAT2 Utilized transport
   L-citrulline [cytoplasm] + L-cysteine [extracellular space] → L-citrulline [extracellular space] + L-cysteine [cytoplasm]
   Genes: HGNC:11064

365. Amino Acid-Polyamine-Organocation (APC) TCDB:2.A.3.8.15
   L-citrulline [extracellular space] + L-homoserine [cytoplasm] → L-citrulline [cytoplasm] + L-homoserine [extracellular space]
   Genes: HGNC:11067

366. Y+LAT2 Utilized transport
   L-citrulline [cytoplasm] + L-leucine [extracellular space] → L-citrulline [extracellular space] + L-leucine [cytoplasm]
   Genes: HGNC:11064

367. Amino Acid-Polyamine-Organocation (APC) TCDB:2.A.3.8.15
   L-citrulline [extracellular space] + L-isoleucine [cytoplasm] → L-citrulline [cytoplasm] + L-isoleucine [extracellular space]
   Genes: HGNC:11067

368. Y+LAT2 Utilized transport
   L-citrulline [cytoplasm] + L-proline [extracellular space] → L-citrulline [extracellular space] + L-proline [cytoplasm]
   Genes: HGNC:11064

369. Amino Acid-Polyamine-Organocation (APC) TCDB:2.A.3.3.2
   L-citrulline [extracellular space] → L-citrulline [cytoplasm]

370. Y+LAT2 Utilized transport
   L-citrulline [cytoplasm] + L-valine [extracellular space] → L-citrulline [extracellular space] + L-valine [cytoplasm]
   Genes: HGNC:11064

371. Amino Acid-Polyamine-Organocation (APC) TCDB:2.A.3.8.15
   L-citrulline [extracellular space] + ornithine [cytoplasm] → L-citrulline [cytoplasm] + ornithine [extracellular space]
   Genes: HGNC:11067

372. Y+LAT2 Utilized transport
   L-citrulline [cytoplasm] + L-threonine [extracellular space] → L-citrulline [extracellular space] + L-threonine [cytoplasm]
   Genes: HGNC:11064

373. Y+LAT2 Utilized transport
   L-citrulline [extracellular space] + L-lysinium(1+) [cytoplasm] → L-citrulline [cytoplasm] + L-lysinium(1+) [extracellular space]
   Genes: HGNC:11064

374. Y+LAT2 Utilized transport
   L-citrulline [cytoplasm] + L-homoserine [extracellular space] → L-citrulline [extracellular space] + L-homoserine [cytoplasm]
   Genes: HGNC:11064

375. Y+LAT2 Utilized transport
   L-argininium(1+) [cytoplasm] + L-citrulline [extracellular space] → L-argininium(1+) [extracellular space] + L-citrulline [cytoplasm]
   Genes: HGNC:11064

376. Y+LAT2 Utilized transport
   L-citrulline [cytoplasm] + L-isoleucine [extracellular space] → L-citrulline [extracellular space] + L-isoleucine [cytoplasm]
   Genes: HGNC:11064

377. Y+LAT2 Utilized transport
   L-citrulline [extracellular space] + L-histidine [cytoplasm] → L-citrulline [cytoplasm] + L-histidine [extracellular space]
   Genes: HGNC:11064

378. L-histidine transport in via sodium symport
   L-histidine [extracellular space] → L-histidine [cytoplasm]
   Genes: HGNC:11047 or HGNC:13448

379. Y+LAT2 Utilized transport
   L-histidine [cytoplasm] + L-lysinium(1+) [extracellular space] → L-histidine [extracellular space] + L-lysinium(1+) [cytoplasm]
   Genes: HGNC:11064

380. L-histidine transport via diffusion (extracellular to cytosol)
   L-histidine [extracellular space] → L-histidine [cytoplasm]
   Genes: HGNC:14679

381. Y+LAT2 Utilized transport
   L-histidine [cytoplasm] + ornithine [extracellular space] → L-histidine [extracellular space] + ornithine [cytoplasm]
   Genes: HGNC:11064

382. Histidine transport (Na, H coupled)
   L-histidine [extracellular space] → L-histidine [cytoplasm]
   Genes: HGNC:18044
   Evidence: PMID 10823827
   Note: NOTES: SAB based om PMID 10823827

383. Y+LAT2 Utilized transport
   glycine [extracellular space] + L-histidine [cytoplasm] → glycine [cytoplasm] + L-histidine [extracellular space]
   Genes: HGNC:11064

384. Y+LAT2 Utilized transport
   glycine [cytoplasm] + L-serine [extracellular space] → glycine [extracellular space] + L-serine [cytoplasm]
   Genes: HGNC:11064

385. Amino Acid-Polyamine-Organocation (APC) TCDB:2.A.3.8.1
   L-glutamine [cytoplasm] + glycine [extracellular space] → L-glutamine [extracellular space] + glycine [cytoplasm]
   Genes: HGNC:11063

386. L-serine/L-glutamine Na-dependent exchange (Gln-L in)
   L-glutamine [extracellular space] + L-serine [cytoplasm] → L-glutamine [cytoplasm] + L-serine [extracellular space]
   Genes: HGNC:10943
   Evidence: PMID 14530974
   Note: NOTES: SAB  see Kanai and Hediger 2004 (2003), PMID 14530974

387. D-Serine/Glutamine reversible exchange
   L-glutamine [cytoplasm] + D-serine [extracellular space] → L-glutamine [extracellular space] + D-serine [cytoplasm]
   Genes: HGNC:11026 and HGNC:11058

388. L-glutamine reversible transport via sodium symport
   L-glutamine [extracellular space] → L-glutamine [cytoplasm]
   Genes: HGNC:11047 or HGNC:13447 or HGNC:13448 or (HGNC:13557 and HGNC:27960) or HGNC:14679 or (HGNC:27960 and HGNC:29437)

389. L-Serine/Glutamine reversible exchange
   L-glutamine [cytoplasm] + L-serine [extracellular space] → L-glutamine [extracellular space] + L-serine [cytoplasm]
   Genes: HGNC:11026 and HGNC:11058

390. L-threonine/L-glutamine Na-dependent exchange (Gln-L in)
   L-glutamine [extracellular space] + L-threonine [cytoplasm] → L-glutamine [cytoplasm] + L-threonine [extracellular space]
   Genes: HGNC:10943
   Evidence: PMID 14530974
   Note: NOTES: SAB  see Kanai and Hediger 2004 (2003), PMID 14530974

391. L-serine/L-glutamine Na-dependent exchange (Ser-L in)
   L-glutamine [cytoplasm] + L-serine [extracellular space] → L-glutamine [extracellular space] + L-serine [cytoplasm]
   Genes: HGNC:10943
   Evidence: PMID 14530974
   Note: NOTES: SAB  see Kanai and Hediger 2004 (2003), PMID 14530974

392. Glutamine transport (Na, H coupled)
   L-glutamine [extracellular space] → L-glutamine [cytoplasm]
   Genes: HGNC:18044 or HGNC:18070
   Evidence: PMID 10823827
   Note: NOTES: SAB based om PMID 10823827

393. L-threonine/glycine reversible exchange
   L-glutamine [cytoplasm] + L-threonine [extracellular space] → L-glutamine [extracellular space] + L-threonine [cytoplasm]
   Genes: HGNC:11026 and HGNC:11058

394. Amino Acid-Polyamine-Organocation (APC) TCDB:2.A.3.8.1
   L-glutamine [extracellular space] + L-methionine [cytoplasm] → L-glutamine [cytoplasm] + L-methionine [extracellular space]
   Genes: HGNC:11063

395. L-threonine/L-glutamine Na-dependent exchange (Thr-L in)
   L-glutamine [cytoplasm] + L-threonine [extracellular space] → L-glutamine [extracellular space] + L-threonine [cytoplasm]
   Genes: HGNC:10943
   Evidence: PMID 14530974
   Note: NOTES: SAB  see Kanai and Hediger 2004 (2003), PMID 14530974

396. Amino Acid-Polyamine-Organocation (APC) TCDB:2.A.3.8.1
   L-glutamine [extracellular space] + L-tryptophan [cytoplasm] → L-glutamine [cytoplasm] + L-tryptophan [extracellular space]
   Genes: HGNC:11063

397. Y+LAT2 Utilized transport
   L-glutamine [cytoplasm] + glycine [extracellular space] → L-glutamine [extracellular space] + glycine [cytoplasm]
   Genes: HGNC:11064

398. Amino Acid-Polyamine-Organocation (APC) TCDB:2.A.3.8.1
   L-glutamine [extracellular space] + L-phenylalanine [cytoplasm] → L-glutamine [cytoplasm] + L-phenylalanine [extracellular space]
   Genes: HGNC:11063

399. Y+LAT2 Utilized transport
   L-glutamine [cytoplasm] + L-methionine [extracellular space] → L-glutamine [extracellular space] + L-methionine [cytoplasm]
   Genes: HGNC:11064

400. Amino Acid-Polyamine-Organocation (APC) TCDB:2.A.3.8.1
   L-glutamine [extracellular space] + L-tyrosine [cytoplasm] → L-glutamine [cytoplasm] + L-tyrosine [extracellular space]
   Genes: HGNC:11063

401. Y+LAT2 Utilized transport
   L-glutamine [cytoplasm] + L-tryptophan [extracellular space] → L-glutamine [extracellular space] + L-tryptophan [cytoplasm]
   Genes: HGNC:11064

402. Amino Acid-Polyamine-Organocation (APC) TCDB:2.A.3.8.1
   L-glutamine [extracellular space] + L-leucine [cytoplasm] → L-glutamine [cytoplasm] + L-leucine [extracellular space]
   Genes: HGNC:11063

403. Y+LAT2 Utilized transport
   L-glutamine [cytoplasm] + L-phenylalanine [extracellular space] → L-glutamine [extracellular space] + L-phenylalanine [cytoplasm]
   Genes: HGNC:11064

404. Amino Acid-Polyamine-Organocation (APC) TCDB:2.A.3.8.1
   L-glutamine [extracellular space] + L-proline [cytoplasm] → L-glutamine [cytoplasm] + L-proline [extracellular space]
   Genes: HGNC:11063

405. Y+LAT2 Utilized transport
   L-glutamine [cytoplasm] + L-tyrosine [extracellular space] → L-glutamine [extracellular space] + L-tyrosine [cytoplasm]
   Genes: HGNC:11064

406. Amino Acid-Polyamine-Organocation (APC) TCDB:2.A.3.8.1
   L-glutamine [extracellular space] + L-valine [cytoplasm] → L-glutamine [cytoplasm] + L-valine [extracellular space]
   Genes: HGNC:11063

407. Y+LAT2 Utilized transport
   L-glutamine [cytoplasm] + L-leucine [extracellular space] → L-glutamine [extracellular space] + L-leucine [cytoplasm]
   Genes: HGNC:11064

408. Amino Acid-Polyamine-Organocation (APC) TCDB:2.A.3.8.1
   L-glutamine [extracellular space] + L-homoserine [cytoplasm] → L-glutamine [cytoplasm] + L-homoserine [extracellular space]
   Genes: HGNC:11063

409. Y+LAT2 Utilized transport
   L-glutamine [cytoplasm] + L-proline [extracellular space] → L-glutamine [extracellular space] + L-proline [cytoplasm]
   Genes: HGNC:11064

410. Amino Acid-Polyamine-Organocation (APC) TCDB:2.A.3.8.1
   L-glutamine [extracellular space] + L-isoleucine [cytoplasm] → L-glutamine [cytoplasm] + L-isoleucine [extracellular space]
   Genes: HGNC:11063

411. Y+LAT2 Utilized transport
   L-glutamine [cytoplasm] + L-valine [extracellular space] → L-glutamine [extracellular space] + L-valine [cytoplasm]
   Genes: HGNC:11064

412. Y+LAT2 Utilized transport
   L-glutamine [extracellular space] + L-methionine [cytoplasm] → L-glutamine [cytoplasm] + L-methionine [extracellular space]
   Genes: HGNC:11064

413. Y+LAT2 Utilized transport
   L-glutamine [cytoplasm] + L-homoserine [extracellular space] → L-glutamine [extracellular space] + L-homoserine [cytoplasm]
   Genes: HGNC:11064

414. Y+LAT2 Utilized transport
   L-glutamine [extracellular space] + L-tryptophan [cytoplasm] → L-glutamine [cytoplasm] + L-tryptophan [extracellular space]
   Genes: HGNC:11064

415. Y+LAT2 Utilized transport
   L-glutamine [cytoplasm] + L-isoleucine [extracellular space] → L-glutamine [extracellular space] + L-isoleucine [cytoplasm]
   Genes: HGNC:11064

416. Y+LAT2 Utilized transport
   L-glutamine [extracellular space] + L-phenylalanine [cytoplasm] → L-glutamine [cytoplasm] + L-phenylalanine [extracellular space]
   Genes: HGNC:11064

417. Amino Acid-Polyamine-Organocation (APC) TCDB:2.A.3.8.15
   L-glutamine [cytoplasm] + L-lysinium(1+) [extracellular space] → L-glutamine [extracellular space] + L-lysinium(1+) [cytoplasm]
   Genes: HGNC:11067

418. Y+LAT2 Utilized transport
   L-glutamine [extracellular space] + L-tyrosine [cytoplasm] → L-glutamine [cytoplasm] + L-tyrosine [extracellular space]
   Genes: HGNC:11064

419. Amino Acid-Polyamine-Organocation (APC) TCDB:2.A.3.8.15
   L-glutamine [cytoplasm] + ornithine [extracellular space] → L-glutamine [extracellular space] + ornithine [cytoplasm]
   Genes: HGNC:11067

420. Y+LAT2 Utilized transport
   L-glutamine [extracellular space] + L-leucine [cytoplasm] → L-glutamine [cytoplasm] + L-leucine [extracellular space]
   Genes: HGNC:11064

421. Amino Acid-Polyamine-Organocation (APC) TCDB:2.A.3.8.15
   L-glutamine [cytoplasm] + L-histidine [extracellular space] → L-glutamine [extracellular space] + L-histidine [cytoplasm]
   Genes: HGNC:11067

422. Y+LAT2 Utilized transport
   L-glutamine [extracellular space] + L-proline [cytoplasm] → L-glutamine [cytoplasm] + L-proline [extracellular space]
   Genes: HGNC:11064

423. Glutamine transport (Na, H coupled)
   L-glutamine [cytoplasm] → L-glutamine [extracellular space]
   Genes: HGNC:18044 or HGNC:18070
   Evidence: PMID 10823827
   Note: NOTES: SAB based om PMID 10823827

424. Y+LAT2 Utilized transport
   L-glutamine [extracellular space] + L-valine [cytoplasm] → L-glutamine [cytoplasm] + L-valine [extracellular space]
   Genes: HGNC:11064

425. Amino Acid-Polyamine-Organocation (APC) TCDB:2.A.3.8.1
   L-glutamine [cytoplasm] + L-methionine [extracellular space] → L-glutamine [extracellular space] + L-methionine [cytoplasm]
   Genes: HGNC:11063

426. Y+LAT2 Utilized transport
   L-glutamine [extracellular space] + L-homoserine [cytoplasm] → L-glutamine [cytoplasm] + L-homoserine [extracellular space]
   Genes: HGNC:11064

427. Amino Acid-Polyamine-Organocation (APC) TCDB:2.A.3.8.1
   L-glutamine [cytoplasm] + L-tryptophan [extracellular space] → L-glutamine [extracellular space] + L-tryptophan [cytoplasm]
   Genes: HGNC:11063

428. Y+LAT2 Utilized transport
   L-glutamine [extracellular space] + L-isoleucine [cytoplasm] → L-glutamine [cytoplasm] + L-isoleucine [extracellular space]
   Genes: HGNC:11064

429. Amino Acid-Polyamine-Organocation (APC) TCDB:2.A.3.8.1
   L-glutamine [cytoplasm] + L-phenylalanine [extracellular space] → L-glutamine [extracellular space] + L-phenylalanine [cytoplasm]
   Genes: HGNC:11063

430. Y+LAT2 Utilized transport
   L-glutamine [extracellular space] + L-lysinium(1+) [cytoplasm] → L-glutamine [cytoplasm] + L-lysinium(1+) [extracellular space]
   Genes: HGNC:11064

431. Amino Acid-Polyamine-Organocation (APC) TCDB:2.A.3.8.1
   L-glutamine [cytoplasm] + L-tyrosine [extracellular space] → L-glutamine [extracellular space] + L-tyrosine [cytoplasm]
   Genes: HGNC:11063

432. Y+LAT2 Utilized transport
   L-glutamine [extracellular space] + ornithine [cytoplasm] → L-glutamine [cytoplasm] + ornithine [extracellular space]
   Genes: HGNC:11064

433. Amino Acid-Polyamine-Organocation (APC) TCDB:2.A.3.8.1
   L-glutamine [cytoplasm] + L-leucine [extracellular space] → L-glutamine [extracellular space] + L-leucine [cytoplasm]
   Genes: HGNC:11063

434. Y+LAT2 Utilized transport
   L-glutamine [extracellular space] + L-histidine [cytoplasm] → L-glutamine [cytoplasm] + L-histidine [extracellular space]
   Genes: HGNC:11064

435. Amino Acid-Polyamine-Organocation (APC) TCDB:2.A.3.8.1
   L-glutamine [cytoplasm] + L-proline [extracellular space] → L-glutamine [extracellular space] + L-proline [cytoplasm]
   Genes: HGNC:11063

436. Major Facilitator(MFS) TCDB:2.A.1.44.1
   L-glutamine [extracellular space] → L-glutamine [cytoplasm]
   Genes: HGNC:9225

437. Amino Acid-Polyamine-Organocation (APC) TCDB:2.A.3.8.1
   L-glutamine [cytoplasm] + L-valine [extracellular space] → L-glutamine [extracellular space] + L-valine [cytoplasm]
   Genes: HGNC:11063

438. Transport of L-Glutamine into the intestinal cells by ATB0 transporter
   L-glutamine [extracellular space] → L-glutamine [cytoplasm]
   Genes: HGNC:11047
   Evidence: PMID 18195088
   Note: NOTES: ATB0 is both sodium and chloride coupled, with reaction stoichiometry 2Na+:1cl:1amino acid. The transporter is localted in the intestine, has a broad substrate specificity (both neutral and cationic amino acids), but is not involved in the transport of aspartate, glutamate and proline (PMID:18195088).

439. Amino Acid-Polyamine-Organocation (APC) TCDB:2.A.3.8.1
   L-glutamine [cytoplasm] + L-homoserine [extracellular space] → L-glutamine [extracellular space] + L-homoserine [cytoplasm]
   Genes: HGNC:11063

440. L-cysteine/L-glutamine reversible exchanger
   L-cysteine [cytoplasm] + L-glutamine [extracellular space] → L-cysteine [extracellular space] + L-glutamine [cytoplasm]
   Genes: (HGNC:11026 and HGNC:11058) or (HGNC:11026 and HGNC:11063)

441. Y+LAT2 Utilized transport
   L-cysteine [extracellular space] + L-lysinium(1+) [cytoplasm] → L-cysteine [cytoplasm] + L-lysinium(1+) [extracellular space]
   Genes: HGNC:11064

442. L-cysteine transport via diffusion (extracellular to cytosol)
   L-cysteine [cytoplasm] → L-cysteine [extracellular space]
   Genes: HGNC:23087

443. Y+LAT2 Utilized transport
   L-cysteine [extracellular space] + ornithine [cytoplasm] → L-cysteine [cytoplasm] + ornithine [extracellular space]
   Genes: HGNC:11064

444. Amino Acid-Polyamine-Organocation (APC) TCDB:2.A.3.8.1
   L-cysteine [cytoplasm] + L-leucine [extracellular space] → L-cysteine [extracellular space] + L-leucine [cytoplasm]
   Genes: HGNC:11063

445. Y+LAT2 Utilized transport
   L-cysteine [extracellular space] + L-histidine [cytoplasm] → L-cysteine [cytoplasm] + L-histidine [extracellular space]
   Genes: HGNC:11064

446. Amino Acid-Polyamine-Organocation (APC) TCDB:2.A.3.8.1
   L-cysteine [cytoplasm] + L-proline [extracellular space] → L-cysteine [extracellular space] + L-proline [cytoplasm]
   Genes: HGNC:11063

447. transport of L-Cysteine into the intestinal cells by ATB0 transporter
   L-cysteine [extracellular space] → L-cysteine [cytoplasm]
   Genes: HGNC:11047
   Evidence: PMID 18195088
   Note: NOTES: ATB0 is both sodium and chloride coupled, with reaction stoichiometry 2Na+:1cl:1amino acid. The transporter is localted in the intestine, has a broad substrate specificity (both neutral and cationic amino acids), but is not involved in the transport of aspartate, glutamate and proline (PMID:18195088).

448. Amino Acid-Polyamine-Organocation (APC) TCDB:2.A.3.8.1
   L-asparagine [extracellular space] + L-cysteine [cytoplasm] → L-asparagine [cytoplasm] + L-cysteine [extracellular space]
   Genes: HGNC:11063

449. transport of L-Cysteine into the cell and efflux of L-Phenylalanine out of the cell by LAT2 on the basolateral surfaces of kidney and intestine.
   L-cysteine [extracellular space] + L-phenylalanine [cytoplasm] → L-cysteine [cytoplasm] + L-phenylalanine [extracellular space]
   Note: NOTES: higer affinity for small neutral amino acids that LAT1, functions as exchanger (antiport system), at the basolateral surface of memebranes in transporting epithelia. Localized in the proximal tubule of kidney, small intestine. Lesser expression in ivary, placenta and brain. Heterodimerization with CD-98 for traficking of the complex to the mebrane. (Pflugers Arch-Eur J Physiol (2000) 440:503-512 DOI 10.1007/s00420000274).

450. Amino Acid-Polyamine-Organocation (APC) TCDB:2.A.3.8.1
   L-cysteine [cytoplasm] + L-valine [extracellular space] → L-cysteine [extracellular space] + L-valine [cytoplasm]
   Genes: HGNC:11063

451. transport of L-Cysteine into the cell coupled with co-transport with Sodium and counter transport with proton by SNAT5 transporter.
   L-cysteine [extracellular space] → L-cysteine [cytoplasm]
   Genes: HGNC:18070
   Evidence: PMID 12845534
   Note: NOTES: SNAT5 performs both symport with sodium and antiport with proton, for the net transport of neutral amino acid into the cell. Cellular localization has been reported in stomach, brain, liver, lung, small intestine, spleen, colon and kidney. (PMID: 12845534)

452. Amino Acid-Polyamine-Organocation (APC) TCDB:2.A.3.8.1
   L-cysteine [cytoplasm] + L-threonine [extracellular space] → L-cysteine [extracellular space] + L-threonine [cytoplasm]
   Genes: HGNC:11063

453. L-cysteine/glycine reversible exchanger
   L-cysteine [extracellular space] + glycine [cytoplasm] → L-cysteine [cytoplasm] + glycine [extracellular space]
   Genes: (HGNC:11026 and HGNC:11058) or (HGNC:11026 and HGNC:11066)
   Note: NOTES: Merged CYSGLYexR and CYSGLYex - (May 2011) IT

454. Amino Acid-Polyamine-Organocation (APC) TCDB:2.A.3.8.1
   L-cysteine [cytoplasm] + L-homoserine [extracellular space] → L-cysteine [extracellular space] + L-homoserine [cytoplasm]
   Genes: HGNC:11063

455. Amino Acid-Polyamine-Organocation (APC) TCDB:2.A.3.8.1
   L-cysteine [extracellular space] + L-serine [cytoplasm] → L-cysteine [cytoplasm] + L-serine [extracellular space]
   Genes: HGNC:11063

456. Amino Acid-Polyamine-Organocation (APC) TCDB:2.A.3.8.1
   L-cysteine [cytoplasm] + L-isoleucine [extracellular space] → L-cysteine [extracellular space] + L-isoleucine [cytoplasm]
   Genes: HGNC:11063

457. Amino Acid-Polyamine-Organocation (APC) TCDB:2.A.3.8.1
   L-cysteine [extracellular space] + L-methionine [cytoplasm] → L-cysteine [cytoplasm] + L-methionine [extracellular space]
   Genes: HGNC:11063

458. transport of L-Cysteine into the cell coupled with co-transport with Sodium and counter transport with proton by SNAT5 transporter.
   L-cysteine [cytoplasm] → L-cysteine [extracellular space]
   Genes: HGNC:18070
   Evidence: PMID 12845534
   Note: NOTES: SNAT5 performs both symport with sodium and antiport with proton, for the net transport of neutral amino acid into the cell. Cellular localization has been reported in stomach, brain, liver, lung, small intestine, spleen, colon and kidney. (PMID: 12845534)

459. Amino Acid-Polyamine-Organocation (APC) TCDB:2.A.3.8.1
   L-cysteine [extracellular space] + L-tryptophan [cytoplasm] → L-cysteine [cytoplasm] + L-tryptophan [extracellular space]
   Genes: HGNC:11063

460. L-tryptophan transport
   L-tryptophan [extracellular space] → L-tryptophan [cytoplasm]
   Genes: HGNC:17027 or HGNC:19660
   Note: NOTES: TRPt rxn in recon 1 needs to be modified for GPR. PAT4 is a high-affinity/low-capacity non-proton-coupled amino acid transporter, ubiquitously expressed. Mediates facilitated diffusion mechanism for proline, tryptophan, alanine.

461. Amino Acid-Polyamine-Organocation (APC) TCDB:2.A.3.8.1
   glycine [extracellular space] + L-tryptophan [cytoplasm] → glycine [cytoplasm] + L-tryptophan [extracellular space]
   Genes: HGNC:11063

462. Y+LAT2 Utilized transport
   glycine [cytoplasm] + L-methionine [extracellular space] → glycine [extracellular space] + L-methionine [cytoplasm]
   Genes: HGNC:11064

463. Amino Acid-Polyamine-Organocation (APC) TCDB:2.A.3.8.1
   glycine [extracellular space] + L-methionine [cytoplasm] → glycine [cytoplasm] + L-methionine [extracellular space]
   Genes: HGNC:11063

464. Y+LAT2 Utilized transport
   glycine [cytoplasm] + L-tryptophan [extracellular space] → glycine [extracellular space] + L-tryptophan [cytoplasm]
   Genes: HGNC:11064

465. Amino Acid-Polyamine-Organocation (APC) TCDB:2.A.3.8.1
   glycine [extracellular space] + L-phenylalanine [cytoplasm] → glycine [cytoplasm] + L-phenylalanine [extracellular space]
   Genes: HGNC:11063

466. Y+LAT2 Utilized transport
   glycine [cytoplasm] + L-phenylalanine [extracellular space] → glycine [extracellular space] + L-phenylalanine [cytoplasm]
   Genes: HGNC:11064

467. Amino Acid-Polyamine-Organocation (APC) TCDB:2.A.3.8.1
   glycine [extracellular space] + L-leucine [cytoplasm] → glycine [cytoplasm] + L-leucine [extracellular space]
   Genes: HGNC:11063

468. Y+LAT2 Utilized transport
   glycine [cytoplasm] + L-tyrosine [extracellular space] → glycine [extracellular space] + L-tyrosine [cytoplasm]
   Genes: HGNC:11064

469. Amino Acid-Polyamine-Organocation (APC) TCDB:2.A.3.8.1
   glycine [extracellular space] + L-proline [cytoplasm] → glycine [cytoplasm] + L-proline [extracellular space]
   Genes: HGNC:11063

470. Y+LAT2 Utilized transport
   glycine [cytoplasm] + L-leucine [extracellular space] → glycine [extracellular space] + L-leucine [cytoplasm]
   Genes: HGNC:11064

471. Amino Acid-Polyamine-Organocation (APC) TCDB:2.A.3.8.1
   glycine [extracellular space] + L-valine [cytoplasm] → glycine [cytoplasm] + L-valine [extracellular space]
   Genes: HGNC:11063

472. Y+LAT2 Utilized transport
   glycine [cytoplasm] + L-proline [extracellular space] → glycine [extracellular space] + L-proline [cytoplasm]
   Genes: HGNC:11064

473. Amino Acid-Polyamine-Organocation (APC) TCDB:2.A.3.8.1
   glycine [extracellular space] + L-homoserine [cytoplasm] → glycine [cytoplasm] + L-homoserine [extracellular space]
   Genes: HGNC:11063

474. Y+LAT2 Utilized transport
   glycine [cytoplasm] + L-valine [extracellular space] → glycine [extracellular space] + L-valine [cytoplasm]
   Genes: HGNC:11064

475. Amino Acid-Polyamine-Organocation (APC) TCDB:2.A.3.8.1
   glycine [extracellular space] + L-isoleucine [cytoplasm] → glycine [cytoplasm] + L-isoleucine [extracellular space]
   Genes: HGNC:11063

476. Y+LAT2 Utilized transport
   glycine [cytoplasm] + L-threonine [extracellular space] → glycine [extracellular space] + L-threonine [cytoplasm]
   Genes: HGNC:11064

477. Y+LAT2 Utilized transport
   glycine [extracellular space] + L-serine [cytoplasm] → glycine [cytoplasm] + L-serine [extracellular space]
   Genes: HGNC:11064

478. Y+LAT2 Utilized transport
   glycine [cytoplasm] + L-homoserine [extracellular space] → glycine [extracellular space] + L-homoserine [cytoplasm]
   Genes: HGNC:11064

479. Y+LAT2 Utilized transport
   glycine [extracellular space] + L-methionine [cytoplasm] → glycine [cytoplasm] + L-methionine [extracellular space]
   Genes: HGNC:11064

480. Y+LAT2 Utilized transport
   glycine [cytoplasm] + L-isoleucine [extracellular space] → glycine [extracellular space] + L-isoleucine [cytoplasm]
   Genes: HGNC:11064

481. Y+LAT2 Utilized transport
   glycine [extracellular space] + L-tryptophan [cytoplasm] → glycine [cytoplasm] + L-tryptophan [extracellular space]
   Genes: HGNC:11064

482. Amino Acid-Polyamine-Organocation (APC) TCDB:2.A.3.8.15
   glycine [cytoplasm] + L-lysinium(1+) [extracellular space] → glycine [extracellular space] + L-lysinium(1+) [cytoplasm]
   Genes: HGNC:11067

483. Y+LAT2 Utilized transport
   glycine [extracellular space] + L-phenylalanine [cytoplasm] → glycine [cytoplasm] + L-phenylalanine [extracellular space]
   Genes: HGNC:11064

484. Amino Acid-Polyamine-Organocation (APC) TCDB:2.A.3.8.15
   glycine [cytoplasm] + ornithine [extracellular space] → glycine [extracellular space] + ornithine [cytoplasm]
   Genes: HGNC:11067

485. Y+LAT2 Utilized transport
   glycine [extracellular space] + L-tyrosine [cytoplasm] → glycine [cytoplasm] + L-tyrosine [extracellular space]
   Genes: HGNC:11064

486. Amino Acid-Polyamine-Organocation (APC) TCDB:2.A.3.8.15
   glycine [cytoplasm] + L-histidine [extracellular space] → glycine [extracellular space] + L-histidine [cytoplasm]
   Genes: HGNC:11067

487. Y+LAT2 Utilized transport
   glycine [extracellular space] + L-leucine [cytoplasm] → glycine [cytoplasm] + L-leucine [extracellular space]
   Genes: HGNC:11064

488. hydrolysis of glycylycine for uptake
   2 glycine → glycylglycine  (cytoplasm)
   Genes: HGNC:20675 or HGNC:24437
   Evidence: PMID 12473676
   Note: NOTES: Dipeptides and tripeptides enter the brush border of the intestinal mucosal cells, where they are hydrolyzed to free amino acids, which are then transported into hepatic portal vein. Peptides entering by transcellular or paracellular mechanisms elicit allergic reactions to food (Robert K. Murray, David A. Bender, Kathleen M. Botham, Peter J. kennelly, Victor W. Rodwell, P. Anthony Weil (2009) 28th edition, Harpers illustrated biochemistry,Mc Graw Hill, page 462). formation and hydrolysis of diglycine is a reversible process (David L. Nelson, Michael M. Cox, Lehniniger principles of bioc

489. hydrolysis of glycylycine for uptake
   glycylglycine → 2 glycine  (cytoplasm)
   Genes: HGNC:20675 or HGNC:24437
   Evidence: PMID 12473676
   Note: NOTES: Dipeptides and tripeptides enter the brush border of the intestinal mucosal cells, where they are hydrolyzed to free amino acids, which are then transported into hepatic portal vein. Peptides entering by transcellular or paracellular mechanisms elicit allergic reactions to food (Robert K. Murray, David A. Bender, Kathleen M. Botham, Peter J. kennelly, Victor W. Rodwell, P. Anthony Weil (2009) 28th edition, Harpers illustrated biochemistry,Mc Graw Hill, page 462). formation and hydrolysis of diglycine is a reversible process (David L. Nelson, Michael M. Cox, Lehniniger principles of bioc

490. hydrolysis of Glycylleucine in the small intestine for cellular uptake, EC 3.4.11.2
   glycine + L-leucine → Glycylleucine  (cytoplasm)
   Genes: HGNC:24437 or HGNC:3002
   Note: NOTES: BRENDA also lists beta-Ala-His dipeptidase (E.C. 3.4.13.20) as another enzyme catalyzing this reaction, but no literature evidence found.

491. hydrolysis of Glycylleucine in the small intestine for cellular uptake, EC 3.4.11.2
   Glycylleucine → glycine + L-leucine  (cytoplasm)
   Genes: HGNC:24437 or HGNC:3002
   Note: NOTES: BRENDA also lists beta-Ala-His dipeptidase (E.C. 3.4.13.20) as another enzyme catalyzing this reaction, but no literature evidence found.

492. hydrolysis of Prolylglycine in the small intestine for cellular uptake, EC 3.4.13.18
   glycine + L-proline → Gly-Pro  (cytoplasm)
   Genes: HGNC:8840
   Evidence: PMID 14580160
   Note: NOTES: prolidase 1 and 2 both have same E.C. Numbers, prolidase 1 has a substrate preference for glycylproline where as prolidase 2 catalyzes very slowly this reaction (PMID: 14580160).

493. hydrolysis of Prolylglycine in the small intestine for cellular uptake, EC 3.4.13.18
   Gly-Pro → glycine + L-proline  (cytoplasm)
   Genes: HGNC:8840
   Evidence: PMID 14580160
   Note: NOTES: prolidase 1 and 2 both have same E.C. Numbers, prolidase 1 has a substrate preference for glycylproline where as prolidase 2 catalyzes very slowly this reaction (PMID: 14580160).

494. hydrolysis of glycylproline in the small intestine for cellular uptake
   glycine + L-proline → L-prolylglycine  (cytoplasm)
   Genes: HGNC:8840

495. hydrolysis of glycylproline in the small intestine for cellular uptake
   L-prolylglycine → glycine + L-proline  (cytoplasm)
   Genes: HGNC:8840

496. hydrolysis of leucylglycine, EC 3.4.11.1
   glycine + L-leucine → Leucylglycine  (cytoplasm)
   Note: NOTES: most probable reaction. added during gap filling.

497. hydrolysis of leucylglycine, EC 3.4.11.1
   Leucylglycine → glycine + L-leucine  (cytoplasm)
   Note: NOTES: most probable reaction. added during gap filling.

498. glycine reversible transport via proton symport
   glycine [cytoplasm] → glycine [extracellular space]
   Genes: HGNC:18761 or HGNC:18762
   Note: NOTES: GLYt2r rxn in recon 1 needs to be modified for GPR. proton coupled symport transport. PAT2 expressed in kidney, muscles, heart, transports glycine, alanine, proline.

499. Y+LAT2 Utilized transport
   glycine [extracellular space] + L-proline [cytoplasm] → glycine [cytoplasm] + L-proline [extracellular space]
   Genes: HGNC:11064

500. glycine reversible transport via sodium and chloride symport (2:1:1)
   glycine [cytoplasm] → glycine [extracellular space]
   Genes: HGNC:11056

501. Y+LAT2 Utilized transport
   glycine [extracellular space] + L-valine [cytoplasm] → glycine [cytoplasm] + L-valine [extracellular space]
   Genes: HGNC:11064

502. Amino Acid-Polyamine-Organocation (APC) TCDB:2.A.3.8.1
   L-glutamine [extracellular space] + glycine [cytoplasm] → L-glutamine [cytoplasm] + glycine [extracellular space]
   Genes: HGNC:11063

503. Amino Acid-Polyamine-Organocation (APC) TCDB:2.A.3.8.1
   L-glutamine [cytoplasm] + L-isoleucine [extracellular space] → L-glutamine [extracellular space] + L-isoleucine [cytoplasm]
   Genes: HGNC:11063

504. D-Serine/Glutamine reversible exchange
   L-glutamine [extracellular space] + D-serine [cytoplasm] → L-glutamine [cytoplasm] + D-serine [extracellular space]
   Genes: HGNC:11026 and HGNC:11058

Subsystem: Transport, extracellular